# Biosynthesis of unsaturated fatty acids - Rhodopseudomonas sp. P2A-2r
KEGG pathway rhor01040
Organism: Rhodopseudomonas sp. P2A-2r (Prokaryotes > Bacteria > Alphaproteobacteria > Rhodopseudomonas)
Projected from a reference pathway through KEGG orthologs, so not all of it need apply to this organism.
Only part of this genome's gene assignments is listed here.
Class: Metabolism > Lipid metabolism

[Reactions]
* Palmitoyl-CoA => Hexadecanoic acid. Palmitoyl-CoA + H2O <=> CoA + Hexadecanoic acid (R01274, EC 3.1.2.2, 3.1.2.20, 3.1.2.-). Catalysed by acyl-CoA thioesterase I: ONR75_02415, ONR75_26860; acyl-CoA thioesterase II: tesB (ONR75_01520).
